Pathway: Nitrogen metabolism - Streptococcus pneumoniae P1031 (serotype 1)
KEGG pathway spp00910
Organism: Streptococcus pneumoniae P1031 (serotype 1) (Prokaryotes > Bacteria > Bacilli > Streptococcus)
Genes are placed on KEGG's reference pathway by orthology. The organism may not use every step.
Class: Metabolism > Energy metabolism

[Reactions]
* Carbamoyl phosphate => Carbamate. ATP + Carbamate <=> ADP + Carbamoyl phosphate (R01395, EC 2.7.2.2). Catalysed by carbamate kinase: arcC (SPP_2201).
* Ammonia => L-Glutamine. ATP + L-Glutamate + Ammonia <=> ADP + Orthophosphate + L-Glutamine (R00253, EC 6.3.1.2). Catalysed by glutamine synthetase: glnA (SPP_0524).
* L-Glutamate <=> Ammonia. L-Glutamate + NADP+ + H2O <=> 2-Oxoglutarate + Ammonia + NADPH + H+ (R00248, EC 1.4.1.4). Catalysed by glutamate dehydrogenase (NADP+): SPP_1344.
* CO2 => HCO3-. HCO3- + H+ <=> CO2 + H2O (R10092, EC 4.2.1.1). Catalysed by carbonic anhydrase: SPP_0089.
